Tryptophan metabolism in Escherichia coli P0305260 3
Subsystem of AGORA2 Escherichia coli P0305260 3, a genome-scale metabolic model of Escherichia coli P0305260 3, version 2.01. It holds 11 reactions and 13 genes.

1. Acetyl Coenzyme A C-Acetyltransferase (ACACT1r), EC 2.3.1.9
   2 Acetyl-CoA <-> Acetoacetyl-CoA + Coenzyme A  (cytosol)
   Genes: (ECP03052603_RS20840 or ECP03052603_RS12310 or ECP03052603_RS12985) or (ECP03052603_RS15530 or ECP03052603_RS12310 or ECP03052603_RS20840 or ECP03052603_RS12985)

2. anthranilate synthase (ANS), EC 4.1.3.27
   chorismate + L-glutamine -> anthranilate + L-glutamate + proton + Pyruvate  (cytosol)
   Genes: 1116192.3.1407_1.peg

3. anthranilate phosphoribosyltransferase (ANPRT), EC 2.4.2.18
   anthranilate + 5-Phospho-alpha-D-ribose 1-diphosphate -> Diphosphate + N-(5-Phospho-D-ribosyl)anthranilate  (cytosol)
   Genes: 1116192.3.1406_5.peg

4. phosphoribosylanthranilate isomerase (PRAI), EC 5.3.1.24
   N-(5-Phospho-D-ribosyl)anthranilate <-> 1-(2-Carboxyphenylamino)-1-deoxy-D-ribulose 5-phosphate  (cytosol)
   Genes: 1116192.3.1405_9_6.peg

5. indole-3-glycerol-phosphate synthase (IGPS), EC 4.1.1.48
   1-(2-Carboxyphenylamino)-1-deoxy-D-ribulose 5-phosphate + proton -> C-(3-Indolyl)-glycerol 3-phosphate + Carbon dioxide + Water  (cytosol)
   Genes: 1116192.3.1405_9_6.peg

6. tryptophan synthase (indoleglycerol phosphate) (TRPS1), EC 4.2.1.20
   C-(3-Indolyl)-glycerol 3-phosphate + L-serine -> Glyceraldehyde 3-phosphate + Water + L-tryptophan  (cytosol)
   Genes: 1116192.3.1403_10.peg or 1116192.3.1404_11.peg

7. (1S,2R)-1-C-(indol-3-yl)glycerol 3-phosphate (TRPS3r), EC 4.2.1.20
   C-(3-Indolyl)-glycerol 3-phosphate <-> Glyceraldehyde 3-phosphate + Indole  (cytosol)
   Genes: ECP03052603_RS07190 and ECP03052603_RS07195

8. tryptophan synthase (indole) (TRPS2), EC 4.2.1.122, 4.2.1.20
   Indole + L-serine -> Water + L-tryptophan  (cytosol)
   Genes: ECP03052603_RS07195 and ECP03052603_RS07190

9. Tryptophan 2-monooxygenase (L_TRPCOO), EC 1.13.12.3
   O2 + L-tryptophan -> Carbon dioxide + Water + Indole-3-acetamide  (cytosol)

10. Tryptophanase (L-tryptophan) irreversible (TRPAS2i)
   Water + L-tryptophan -> Indole + Ammonium + Pyruvate  (cytosol)

11. anthranilate synthase 2 (ANS2), EC 4.1.3.27
   chorismate + Ammonium -> anthranilate + Water + proton + Pyruvate  (cytosol)
   Genes: ECP03052603_RS07210 and ECP03052603_RS07205

Genes: ECP03052603_RS20840, ECP03052603_RS12310, ECP03052603_RS12985, ECP03052603_RS15530, 1116192.3.1406_5.peg, 1116192.3.1407_1.peg, ECP03052603_RS07210, ECP03052603_RS07205, 1116192.3.1405_9_6.peg, 1116192.3.1403_10.peg, 1116192.3.1404_11.peg, ECP03052603_RS07195, ECP03052603_RS07190